One subsystem of P1_F12 (Mvgnu/glyclact), a genome-scale metabolic model of an organism or community that the file does not name: 19 reactions and 12 genes.
The model file names no subsystems; reactions are grouped by the subsystem or pathway that their identifiers have in BiGG, VMH, KEGG or MetaCyc, so a group may be only a fragment of its pathway.

- (S)-3-Hydroxyisobutyryl-CoA + H2O => 3-Hydroxy-2-methylpropanoate + CoA + H+ in the cytosol. 3-hydroxyisobutyryl-CoA hydrolase (EC 3.1.2.4), no gene assigned.
- 2 Isobutyryl-CoA + O2 => 2 2-Methylprop-2-enoyl-CoA + 2 H2O in the cytosol. Acyl CoA dehydrogenase  isobutyryl CoA (EC 1.3.99.2), no gene assigned.
- (R)-2,3-Dihydroxy-3-methylbutanoate => 3-Methyl-2-oxobutanoate + H2O in the cytosol. Dihydroxy-acid dehydratase (2,3-dihydroxy-3-methylbutanoate) (EC 4.2.1.9), encoded by BPNFEDHH_01129.
- 3-Methyl-2-oxobutanoate + Acetyl-CoA + H2O => 3-Carboxy-3-hydroxy-4-methylpentanoate + CoA + H+ in the cytosol. 2-isopropylmalate synthase (EC 2.3.3.13), encoded by BPNFEDHH_01137.
- 2-Isopropylmaleate + H2O <=> 3-Carboxy-3-hydroxy-4-methylpentanoate in the cytosol. 2-isopropylmalate hydratase (EC 4.2.1.33), encoded by BPNFEDHH_01139 or BPNFEDHH_01140 or (BPNFEDHH_01139 and BPNFEDHH_01140).
- 2-Oxoglutarate + L-Valine <=> 3-Methyl-2-oxobutanoate + L-Glutamate in the cytosol. Valine transaminase (EC 2.6.1.42, 2.6.1.6), encoded by BPNFEDHH_00770.
- 3-Methyl-2-oxobutanoate + L-Alanine <=> Pyruvate + L-Valine in the cytosol. Valine-pyruvate aminotransferase (EC 2.6.1.66), encoded by BPNFEDHH_01546.
- 2-Oxobutanoate + H+ + Pyruvate => (S)-2-Aceto-2-hydroxybutanoate + CO2 in the cytosol. 2-aceto-2-hydroxybutanoate synthase (EC 2.2.1.6), encoded by BPNFEDHH_00118 or BPNFEDHH_01212 or BPNFEDHH_01213.
- (S)-2-Aceto-2-hydroxybutanoate + H+ + NADPH <=> (R)-2,3-Dihydroxy-3-methylpentanoate + NADP+ in the cytosol. Ketol-acid reductoisomerase (2-Acetolactate) (EC 1.1.1.86), encoded by BPNFEDHH_01214.
- (R)-2,3-Dihydroxy-3-methylpentanoate => (S)-3-Methyl-2-oxopentanoate + H2O in the cytosol. Dihydroxy-acid dehydratase (2,3-dihydroxy-3-methylpentanoate) (EC 4.2.1.9), encoded by BPNFEDHH_01129.
- 2-Oxoglutarate + L-Isoleucine <=> (S)-3-Methyl-2-oxopentanoate + L-Glutamate in the cytosol. Isoleucine transaminase (EC 2.6.1.42), encoded by BPNFEDHH_00770.
- 2-Oxoglutarate + L-Leucine <=> 4-Methyl-2-oxopentanoate + L-Glutamate in the cytosol. Leucine transaminase (EC 2.6.1.42, 2.6.1.6, 2.6.1.67), encoded by BPNFEDHH_00770.
- H+ + 2 Pyruvate => (S)-2-Acetolactate + CO2 in the cytosol. Acetolactate synthase (EC 2.2.1.6), encoded by BPNFEDHH_00118 or BPNFEDHH_01212 or BPNFEDHH_01213 or BPNFEDHH_01215.
- (R)-2,3-Dihydroxy-3-methylbutanoate + NADP+ <=> (S)-2-Acetolactate + H+ + NADPH in the cytosol. Ketol-acid reductoisomerase (2,3-dihydroxy-3-methylbutanoate) (EC 1.1.1.383, 1.1.1.86), encoded by BPNFEDHH_01214.
- 3-Carboxy-2-hydroxy-4-methylpentanoate + NAD+ => 3-Carboxy-4-methyl-2-oxopentanoate + H+ + NADH in the cytosol. 3-isopropylmalate dehydrogenase (EC 1.1.1.85), encoded by BPNFEDHH_01217.
- 3-Carboxy-4-methyl-2-oxopentanoate + H+ => 4-Methyl-2-oxopentanoate + CO2 in the cytosol. 2-Oxo-4-methyl-3-carboxypentanoate decarboxylation (EC 1.1.1.85), spontaneous (no gene).
- 3-Carboxy-2-hydroxy-4-methylpentanoate <=> 2-Isopropylmaleate + H2O in the cytosol. 3-isopropylmalate dehydratase (EC 4.2.1.33), encoded by BPNFEDHH_01139 or (BPNFEDHH_01139 and BPNFEDHH_01140).
- 2-Methyl-3-oxopropanoate + CoA + NAD+ => CO2 + NADH + Propanoyl-CoA in the cytosol. Methylmalonate semialdehyde dehydrogenase (EC 1.2.1.27), no gene assigned.
- L-Threonine => 2-Oxobutanoate + Ammonium in the cytosol. L-threonine deaminase (EC 4.3.1.19), encoded by BPNFEDHH_01212 or BPNFEDHH_01213 or BPNFEDHH_01215.

Subsystem: Valine, leucine, and isoleucine metabolism